AGORA2 Clostridium clostridioforme 90A4, a genome-scale metabolic model of Clostridium clostridioforme 90A4: subsystems with one or two reactions

Toluene degradation
1. (3S)-3-Hydroxyacyl-CoA:NAD+ oxidoreductase (3HACOAOR)
   (Hydroxymethylphenyl)succinyl-CoA + NAD+ <-> Benzoylsuccinyl-CoA + H+ + NADH  (cytosol)
   Genes: HMPREF1081_RS06685
2. 4-Carboxymethyl-4-methylbut-2-en-1,4-olide methylmutase (CMMBMM)
   4-Methylmuconolactone <-> 3-Methylmuconolactone  (cytosol)
   Genes: WP_002584181.1

Tropane, piperidine and pyridine alkaloid biosynthesis
1. 2-Aminoadipate 6-semialdehyde (AADSACYCL), EC 1.2.1.31, 1.4.1.18
   L-allysine -> H2O + H+ + 1-piperideine-6-carboxylate  (cytosol)
   Genes: WP_002586209.1

Zeatin biosynthesis
1. O-Acetyl-L-serine acetate-lyase (adding N6-substituted adenine) (ASAL)
   O-Acetyl-L-serine + trans-Zeatin <-> Acetate + H+ + Lupinate  (cytosol)
   Genes: WP_002588415.1

Atrazine degradation
1. biuret amidohydrolase (BUAMDH)
   Biuret + H2O <-> Allophanate + Ammonium  (cytosol)
   Genes: WP_002588138.1 or WP_002583431.1 or HMPREF1081_RS13735
2. Biuret amidohydrolase (BURTADH)
   Biuret + H2O + H+ <-> CO2 + Ammonium + Urea  (cytosol)
   Genes: HMPREF1081_RS13735 or WP_002588138.1 or WP_002583431.1

Benzoate degradation
1. 4-Carboxy-2-hydroxymuconate semialdehyde Hydrolase (CHMSAH)
   4-Carboxy-2-hydroxymuconate semialdehyde + H2O <-> 4-Carboxy-2-oxo-4-pentenoate + Formate + H+  (cytosol)
   Genes: HMPREF1081_RS00760
2. 4-carboxymuconolactone decarboxylase (CMLDC), EC 4.1.1.44
   2-Carboxy-2,5-dihydro-5-oxofuran-2-acetate + H+ -> 5-Oxo-4,5-dihydrofuran-2-acetate + CO2  (cytosol)
   Genes: HMPREF1081_RS12690 or WP_002585584.1

Polyketide sugar unit biosynthesis
1. CDP-4-dehydro-3,6-dideoxy-D-glucose:NAD+ 3-oxydoreductase (DHDDOGOR)
   CDP-4-dehydro-3-6-dideoxy-D-glucose + H2O + NAD+ <-> CDP-4-dehydro-6-deoxy-D-glucose + H+ + NADH  (cytosol)
   Genes: WP_002587544.1 or WP_002588336.1
2. CDP-4-dehydro-3,6-dideoxy-D-glucose:NADP+ 3-oxydoreductase (DHDGOR)
   CDP-4-dehydro-3-6-dideoxy-D-glucose + H2O + NADP+ <-> CDP-4-dehydro-6-deoxy-D-glucose + H+ + NADPH  (cytosol)
   Genes: WP_002587544.1 or WP_002588336.1

Nicotine degradation
1. 2,6-dihydroxypseudooxynicotine hydrolase (DHPONHL)
   2,6-Dihydroxypseudooxynicotine + H2O <-> 2,6-Dihydroxypyridine + 4-Methylaminobutyrate + H+  (cytosol)
   Genes: HMPREF1081_RS00760

Heparan sulfate degradation
1. B-galactosidase (Lactulose) (GALASE_LACTL)
   H2O + Lactulose -> D-Fructose + D-Galactose  (cytosol)
   Genes: 999405.4.2455_16.peg or 999405.4.4246_12.peg

tRNA Charging
1. Glutamyl-tRNA synthetase (GLUTRS), EC 6.1.1.17
   ATP + L-glutamate + tRNA (Glu) -> AMP + L-Glutamyl-tRNA(Glu) + Diphosphate  (cytosol)
   Genes: HMPREF1081_RS12220

Inorganic ion metabolism
1. Hg:NADP+ oxidoreductase (HGOR)
   Mercury + NADP+ <-> H+ + Hg2+ + NADPH  (cytosol)
   Genes: HMPREF1081_RS04950

Xylene degradation
1. 2-Hydroxy-6-oxo-7-methylocta-2,4-dienoate acylhydrolase (HMODAH)
   2-Hydroxy-6-oxo-7-methylocta-2,4-dienoate + H2O <-> H+ + Isobutyrate, 2-Methylpropanoate + 2-Oxopent-4-enoate  (cytosol)
   Genes: HMPREF1081_RS00760
2. 2-hydroxymuconic semi-aldehyde (m-xylene) (HMSALD)
   Acetate + H+ + 2-Oxopent-4-enoate <-> 2-Hydroxy-6-oxo-hept-2,4-dienoate + H2O  (cytosol)
   Genes: HMPREF1081_RS00760

Glycosphingolipid metabolism
1. Beta-Galactosidase (HMR_0819), EC 3.2.1.23
   gibberellin A1(1-) + H2O -> GA2 + D-Galactose  (cytosol)
   Genes: HMPREF1081_RS05740 or WP_002584375.1 or HMPREF1081_RS05715 or HMPREF1081_RS15475 or HMPREF1081_RS25845 or HMPREF1081_RS07355 or HMPREF1081_RS07715 or WP_002584604.1

Bile acid synthesis
1. Propanoyl Coenzyme A C-Acyltransferase cytosolic (HMR_1710c)
   3a,7a-Dihydroxy-5b-24-oxocholestanoyl-CoA + CoA -> chenodeoxycholoyl coenzyme a + Propanoyl-CoA  (cytosol)
   Genes: HMPREF1081_RS19895 or HMPREF1081_RS07575 or WP_038259377.1
2. Alcohol Dehydrogenase Bile Acid Biosynthesis (r0739)
   NAD+ + 5beta-cholestane-3alpha,7alpha,26-triol <-> H+ + NADH + 3alpha,7alpha-dihydroxy-5beta-cholestan-26-al  (cytosol)
   Genes: HMPREF1081_RS08795 or HMPREF1081_RS16250 or WP_002583250.1 or HMPREF1081_RS05035 or WP_002585977.1

Limonene and pinene degradation
1. cis-2-Methyl-5-isopropylhexa-2,5-dienal dehydrogenase (MIPHDDH)
   cis-2-Methyl-5-isopropylhexa-2,5-dienal + H2O + NAD+ <-> cis-2-Methyl-5-isopropylhexa-2,5-dienoic acid + 2 H+ + NADH  (cytosol)
   Genes: WP_002583313.1 or HMPREF1081_RS04705
2. trans-2-Methyl-5-isopropylhexa-2,5-dienal dehydrogenase (TMIPHDH)
   H2O + NAD+ + trans-2-Methyl-5-isopropylhexa-2,5-dienal <-> 2 H+ + NADH + trans-2-Methyl-5-isopropylhexa-2,5-dienoic acid  (cytosol)
   Genes: WP_002583313.1 or HMPREF1081_RS04705

Primary amine metabolism
1. N-Methyl-2-oxoglutaramate methylamidohydrolase (MOGMAH)
   H2O + N-Methyl-2-oxoglutaramate <-> 2-Oxoglutarate + methylammonium  (cytosol)
   Genes: WP_002587707.1

Naphthalene degradation
1. Spore photoproduct lyase (EC 4.1.99.-) (NP2MSUCCS)
   2-Methylnaphthalene + Fumarate -> Naphthyl-2-methyl-succinic acid  (cytosol)
   Genes: HMPREF1081_RS20080
2. Acetyl-CoA:acetoacetyl-CoA transferase, alpha subunit (EC 2.8.3.8) (SNCOAT), EC 2.8.3.-
   Naphthyl-2-methyl-succinic acid + Succinyl-CoA <-> Naphthyl-2-methyl-succinyl-CoA + Succinate  (cytosol)
   Genes: HMPREF1081_RS18115 and (HMPREF1081_RS18115 or HMPREF1081_RS05815)

Oxalate metabolism
1. Oxalate:CoA ligase (AMP-forming) (OXACOAL), EC 6.2.1.8
   ATP + CoA + H+ + oxalate(2-) <-> AMP + oxalyl-CoA + Diphosphate  (cytosol)
   Genes: HMPREF1081_RS00810

Cyanoamino acid metabolism
1. (Z)-phenylacetaldehyde-oxime hydro-lyase (PACALDOHL)
   (Z)-Phenylacetaldehyde oxime <-> Benzyl cyanide + H2O  (cytosol)
   Genes: WP_002583943.1 or WP_002583663.1 or HMPREF1081_RS04035 or HMPREF1081_RS28565 or WP_002586040.1 or WP_002584166.1 or HMPREF1081_RS01140

Histone phosphorylation
1. ATP:protein-L-histidine N(pi)-phosphotransferase (PHPT)
   ATP + Protein histidine -> ADP + H+ + Protein N-pros-phosphohistidine  (cytosol)
   Genes: HMPREF1081_RS04925 or WP_002583272.1

Oxidative phosphorylation
1. Inorganic Diphosphatase (PPA), EC 3.6.1.1
   H2O + Diphosphate -> H+ + 2 phosphate  (cytosol)
   Genes: HMPREF1081_RS12435 or HMPREF1081_RS27830 or WP_002585896.1

Porphyrin and chlorophyll metabolism
1. pheophorbide-a hydrolase (decarboxylating) (PPAH)
   H2O + Pheophorbide a <-> CO2 + methanol + Pyropheophorbide a  (cytosol)
   Genes: HMPREF1081_RS00835

Lipoate metabolism
1. RE1944 (RE1944C), EC 2.3.1.65
   ATP + Lipoate <-> lipoyl-AMP(1-) + Diphosphate  (cytosol)
   Genes: HMPREF1081_RS22225

Carbon fixation in photosynthetic organisms
1. Sedoheptulose 1,7-bisphosphate 1-phosphohydrolase (S17BPH)
   H2O + Sedoheptulose 1,7-bisphosphate -> phosphate + Sedoheptulose 7-phosphate  (cytosol)
   Genes: HMPREF1081_RS16230 or HMPREF1081_RS07795

Biosynthesis of siderophore group nonribosomal peptides
1. Isochorismate pyruvate-lyase (salicylate-forming) (SALCS2), EC 4.1.99.-
   Isochorismate -> Pyruvate + Salicylic acid, o-Hydroxybenzoic acid  (cytosol)
   Genes: HMPREF1081_RS20080

Selenoamino acid metabolism
1. Selenophosphate Synthase (SELNPS), EC 2.7.9.3
   ATP + H2O + Selenide -> AMP + phosphate + Selenophosphate  (cytosol)
   Genes: HMPREF1081_RS26120

ROS detoxification
1. Superoxide Dismutase (SPODM), EC 1.15.1.1
   2 H+ + 2 superoxide -> Hydrogen peroxide + O2  (cytosol)
   Genes: HMPREF1081_RS07925
2. hydrogen peroxide reductase (thioredoxin) (THIORDXi), EC 1.11.1.7
   Hydrogen peroxide + Reduced thioredoxin -> 2 H2O + Oxidized thioredoxin  (cytosol)
   Genes: HMPREF1081_RS16875 or HMPREF1081_RS26115 or HMPREF1081_RS05590

D-Arginine and D-ornithine metabolism
1. D-threo-2,4-diaminopentanoate:NAD+ oxidoreductase (deaminating) (TDAPNTOR)
   2,4-Diaminopentanoate + H2O + NAD+ <-> 2-Amino-4-oxopentanoate + H+ + NADH + Ammonium  (cytosol)
   Genes: WP_002587582.1
2. D-threo-2,4-diaminopentanoate:NADP+ oxidoreductase(phosphorylating) (TDAPOR)
   2,4-Diaminopentanoate + H2O + NADP+ <-> 2-Amino-4-oxopentanoate + H+ + NADPH + Ammonium  (cytosol)
   Genes: WP_002587582.1